The Consensus Genome-Scale Metabolic Model of Yeast (cltorrealba/DC_dFBA_Zenteno), a genome-scale metabolic model of Saccharomyces cerevisiae S288C: subsystems with one or two reactions

Transport [e, ce]
- zymosterol [extracellular] <=> zymosterol [cell envelope]. zymosterol transport, encoded by PDR11 [YIL013C] or AUS1 [YOR011W]. PMID 12077145.

Ascospore biosynthesis
- H+ + NADPH + trans-2,trans-4-dodecadienoyl-CoA => NADP(+) + trans-dodec-3-enoyl-CoA in the peroxisome. 2,4-dienoyl-CoA reductase (trans-2,trans-4-dodecadienoyl-CoA) (EC 1.3.1.34), encoded by SPS19 [YNL202W]. PMID 12697341.
- H+ + NADPH + trans-2,trans-4-tetradecadienoyl-CoA => NADP(+) + trans-tetradec-3-enoyl-CoA in the peroxisome. 2,4-dienoyl-CoA reductase (trans-2,trans-4-tetradecadienoyl-CoA) (EC 1.3.1.34), encoded by SPS19 [YNL202W]. PMID 12697341.

Superoxide metabolism
- 2 H+ + 2 superoxide => hydrogen peroxide + oxygen in the mitochondrion. superoxide:superoxide oxidoreductase (EC 1.15.1.1), encoded by SOD2 [YHR008C]. added after new annotation (PR #142) | rxnDirection curated (PR #227)
- 2 H+ + 2 superoxide => hydrogen peroxide + oxygen in the cytoplasm. superoxide:superoxide oxidoreductase (EC 1.15.1.1), encoded by SOD1 [YJR104C]. added after new annotation (PR #142) | rxnDirection curated (PR #227)

Transport [m, v]
- Zn(2+) [mitochondrion] <=> Zn(2+) [vacuole]. Zinc transporter YKE4, encoded by ZRC1 [YMR243C] or COT1 [YOR316C]. added after new annotation (PR #142)

Other
- NADP(+) + (S)-benzoin <=> H+ + NADPH + benzil in the cytoplasm. Benzil reductase ((S)-benzoin forming) IRC24 (EC 1.1.1.320) (Increased recombination centers protein 24), encoded by IRC24 [YIR036C]. added after new annotation (PR #142)
- H2O + Benzamide <=> ammonium + Benzoate in the cytoplasm. Acylamide aminohydrolase (EC 3.5.1.4), encoded by AMD2 [YDR242W]. added after new annotation (PR #142)

Threonylcarbamoyladenosine metabolism
- ATP + bicarbonate + L-threonine => diphosphate + H2O + L-Threonylcarbamoyladenylate in the cytoplasm. ATP:L-threonyl,bicarbonate adenylyltransferase (EC 2.7.7.87), encoded by SUA5 [YGL169W]. added after new annotation (PR #142)

Peptidyl-diphthamide biosynthetic process
- ammonium + ATP + Peptide diphthine => AMP + diphosphate + H+ + Peptide diphthamide in the cytoplasm. diphthine:ammonia ligase (AMP-forming) (EC 6.3.1.14), encoded by DPH6 [YLR143W]. added after new annotation (PR #142)

DNA repair
- H2O + 8-oxo-dGTP => diphosphate + H+ + 8-oxo-dGMP in the peroxisome. 8-oxo-dGTP diphosphohydrolase (EC 3.6.1.55), encoded by PCD1 [YLR151C]. added after new annotation (PR #142) | model.S(608,3642) curated (PR #222) | rxnDirection curated (PR #227)

Ascorbate and aldarate metabolism
- 2 H2O + NAD + D-Glucuronolactone => 3 H+ + NADH + D-Glucarate in the cytoplasm. D-Glucuronolactone:NAD+ oxidoreductase (EC 1.2.1.3), encoded by HFD1 [YMR110C]. added after new annotation (PR #142) | rxnDirection curated (PR #227)
- H2O + NAD + 4-Trimethylammoniobutanal <=> 2 H+ + NADH + 4-Trimethylammoniobutanoate in the cytoplasm. 4-Trimethylammoniobutanal:NAD+ 1-oxidoreductase; 4-Trimethylammoniobutanal:NAD+ oxidoreductase (EC 1.2.1.3), encoded by HFD1 [YMR110C]. added after new annotation (PR #142) | model.S(601,3658) curated (PR #222)

Insect hormone biosynthesis
- H2O + NAD + 2-trans,6-trans-Farnesal <=> 2 H+ + NADH + Farnesoic acid in the cytoplasm. farnesal:NAD+ oxidoreductase (EC 1.2.1.3), encoded by HFD1 [YMR110C]. added after new annotation (PR #142) | model.S(601,3668) curated (PR #222)

Taurine and hypotaurine metabolism
- H2O + cysteamine S-phosphate => phosphate + cysteamine in the cytoplasm. alkaline phosphatase (EC 3.1.3.-), no gene assigned. added after the Biolog update (PR #149); rhea:37251;cysteamine S-phosphate_P Source
- oxygen + cysteamine => H+ + hypotaurine in the cytoplasm. Cysteamine:oxygen oxidoreductase (EC 1.13.11.19), no gene assigned. added after the Biolog update (PR #149); rhea:14409;cysteamine S-phosphate_P Source

Transport between c and e
- heme a [cytoplasm] <=> heme a [extracellular]. heme a transport, cytoplasm-extracellular, no gene assigned.